Snodgrassella_alvi_wkB2GF (mSoraya/microbial_interactions), a genome-scale metabolic model of Snodgrassella alvi wkB2: subsystems with one or two reactions
The model file names no subsystems; reactions are grouped by the subsystem or pathway that their identifiers have in BiGG, VMH, KEGG or MetaCyc, so a group may be only a fragment of its pathway.

Urea cycle and metabolism of amino groups
1. 4-Aminobutyraldehyde:NAD+ oxidoreductase (4ABUTD), EC 1.2.1.3
   4-Aminobutanal + H2O + Nicotinamide adenine dinucleotide phosphate → 4-Aminobutanoate + 2 H+ + Nicotinamide adenine dinucleotide phosphate - reduced  (cytosol)

Aminosugars metabolism
1. Phosphoacetylglucosamine mutase (ACGAMPM), EC 5.4.2.3
   N-Acetyl-D-glucosamine 6-phosphate ⇌ N-Acetyl-D-glucosamine 1-phosphate  (cytosol)

Carbohydrate Metabolism
1. Acetolactate decarboxylase (ACLDC), EC 4.1.1.5
   (S)-2-Acetolactate + H+ → CO2 + R Acetoin  (cytosol)
   Genes: budA [WP_025329947_1]

Nucleotides and nucleic acids
1. Deoxycytidine kinase (ADADir), EC 2.7.1.145, 2.7.1.213, 2.7.1.74
   ATP + Deoxycytidine → ADP + DCMP + H+  (cytosol)
2. Deoxyinosine kinase (DINSK)
   ATP + Deoxyinosine → ADP + DIMP  (cytosol)
   Genes: SALWKB2_RS03740 [WP_025330346_1]

Purine synthesis
1. Adenosine kinase (ADNK3)
   Adenosine + GTP → AMP + GDP + H+  (cytosol)

Purine metabolism (De novo)
1. Phosphoribosylaminoimidazole carboxylase  ATP dependent (AIRC1)
   5-amino-1-(5-phospho-D-ribosyl)imidazole + ATP + CO2 + H2O → 5-amino-1-(5-phospho-D-ribosyl)imidazole-4-carboxylate + ADP + 2 H+ + Phosphate  (cytosol)
   Genes: purE [WP_025330340_1] and SALWKB2_RS04360 [WP_025330463_1]

TCA cycle
1. Pyruvate dehydrogenase (dihydrolipoamide dehydrogenase) reversible (PDHcr), EC 1.8.1.4
   Nicotinamide adenine dinucleotide + Dihydrolipoamide → H+ + Nicotinamide adenine dinucleotide - reduced + Lipoamide  (cytosol)
   Genes: lpdA [WP_038648902_1]
2. Oxoglutarate dehydrogenase (lipoamide) (AKGDa), EC 1.2.4.2
   2-Oxoglutarate + H+ + Lipoamide ⇌ CO2 + S Succinyldihydrolipoamide  (cytosol)
   Genes: SALWKB2_RS06565 [WP_025330880_1]

Glycerolipid metabolism
1. Alcohol dehydrogenase  glycerol  NADP (ALCD19y), EC 1.1.1.72
   D-Glyceraldehyde + H+ + Nicotinamide adenine dinucleotide phosphate - reduced → Glycerol + Nicotinamide adenine dinucleotide phosphate  (cytosol)
   Genes: SALWKB2_RS03270 [WP_025330259_1]
2. Dihydroxyacetone kinase (DHAK), EC 2.7.1.29
   ATP + Dihydroxyacetone → ADP + Dihydroxyacetone phosphate + H+  (cytosol)
   Genes: SALWKB2_RS08890 [WP_025331324_1]

ATP-driven transport
1. L-arginine transport via ABC system (ARGabc), EC 3.6.3.21
   ATP [cytosol] + H2O [cytosol] + L-Arginine [extracellular space] → ADP [cytosol] + L-Arginine [cytosol] + H+ [cytosol] + Phosphate [cytosol]
   Genes: SALWKB2_RS01035 [WP_025329846_1] and SALWKB2_RS01040 [WP_025329847_1] and SALWKB2_RS01045 [WP_025329848_1]
2. L-lysine transport via ABC system (LYSabc), EC 3.6.3.21
   ATP [cytosol] + H2O [cytosol] + L-Lysine [extracellular space] → ADP [cytosol] + H+ [cytosol] + L-Lysine [cytosol] + Phosphate [cytosol]
   Genes: WP_025331465.1

Alanine, aspartate and glutamate metabolism
1. Aspartate 4-decarboxylase (ASP4DC), EC 4.1.1.12
   L-Aspartate + H+ → L-Alanine + CO2  (cytosol)
   Genes: SALWKB2_RS05960 [WP_025330768_1]
2. Serine-pyruvate aminotransferase (SPTc), EC 2.6.1.51
   Pyruvate + L-Serine ⇌ L-Alanine + Hydroxypyruvate  (cytosol)

Butanoate metabolism
1. R R  butanediol dehydrogenase (BTDD_RR), EC 1.1.1.4
   Nicotinamide adenine dinucleotide + R R 2 3 Butanediol ⇌ H+ + Nicotinamide adenine dinucleotide - reduced + R Acetoin  (cytosol)
   Genes: SALWKB2_RS02760 [WP_025330160_1]
2. HCO3 equilibration reaction (HCO3E), EC 4.2.1.1
   CO2 + H2O ⇌ H+ + Bicarbonate  (cytosol)
   Genes: SALWKB2_RS10745 [WP_025331681_1] (can also be spontaneous)

Purine metabolism
1. Deoxyadenosine kinase (DADNK), EC 2.7.1.76
   ATP + Deoxyadenosine → ADP + DAMP + H+  (cytosol)
2. Deoxyguanosine kinase (DGNSK), EC 2.7.1.113, 2.7.1.145, 2.7.1.74
   ATP + Deoxyguanosine → ADP + DGMP + H+  (cytosol)
   Genes: SALWKB2_RS03740 [WP_025330346_1]

Pyrimidine metabolism
1. DCTP deaminase (DCTPD2), EC 3.5.4.13
   CTP + H+ + H2O → Ammonium + UTP  (cytosol)
   Genes: dcd [WP_025330196_1]

Riboflavin metabolism
1. GTP cyclohydrolase II (GTPCII)
   GTP + 3 H2O → Formate + 2 H+ + Diphosphate + 2 5 Diamino 6 hydroxy 4 5 phosphoribosylamino pyrimidine  (cytosol)
   Genes: WP_025330376.1 or ribA [WP_025330895_1]
2. Diaminohydroxyphosphoribosylaminopyrimidine deaminase (DHPPDA)
   H+ + H2O + 2 5 Diamino 6 hydroxy 4 5 phosphoribosylamino pyrimidine → 5-Amino-6-(5'-phosphoribosylamino)uracil + Ammonium  (cytosol)
   Genes: ribD [WP_025331011_1]

Lysine metabolism
1. D Lysine2 oxoglutarate aminotransferase (DLYSOXGAT)
   2-Oxoglutarate + D-Lysine ⇌ D-Glutamate + 6-Amino-2-oxohexanoate  (cytosol)
   Genes: SALWKB2_RS07455 [WP_025331044_1]
2. D Lysinepyruvate aminotransferase (DLYSPYRAT)
   Pyruvate + D-Lysine ⇌ D-Alanine + 6-Amino-2-oxohexanoate  (cytosol)
   Genes: SALWKB2_RS07455 [WP_025331044_1]

Phosphate and sulfur
1. FmnRD dependent monooxygenase  methanesulfonate (FDMO_1)
   Methanesulfonate + O2 + Flavin mononucleotide reduced → Formaldehyde + FMN + H+ + H2O + Sulfite  (cytosol)

Membrane bioenergetics
1. FMN reductase  NADPH dependent (FMNRy)
   FMN + H+ + Nicotinamide adenine dinucleotide phosphate - reduced → Nicotinamide adenine dinucleotide phosphate + Flavin mononucleotide reduced  (cytosol)
   Genes: nfsA [WP_096766258_1]

Glutamate metabolism
1. Glutamine synthetase (GLNS), EC 6.3.1.2
   ATP + L-Glutamate + Ammonium → ADP + L-Glutamine + H+ + Phosphate  (cytosol)
   Genes: glnA [WP_025330382_1] or SALWKB2_RS05300 [WP_025330640_1]
2. Glutamate synthase (NADPH) (GLUSy), EC 1.4.1.13
   2-Oxoglutarate + L-Glutamine + H+ + Nicotinamide adenine dinucleotide phosphate - reduced → 2 L-Glutamate + Nicotinamide adenine dinucleotide phosphate  (cytosol)
   Genes: gltB [WP_025330041_1] and SALWKB2_RS02120 [WP_025330042_1]

Glutathione metabolism
1. Glutathione hydralase (periplasmic) (GTHRDH_syn), EC 3.4.19, 3.4.19.13
   Reduced glutathione + H2O → Cys-Gly + L-Glutamate  (cytosol)

Carbohydrates and related molecules
1. Methyl cis aconitase (MCA)
   2-Methylcitrate ⇌ Methylisocitrate  (cytosol)

Polyprenyl Metabolism
1. 2C-methyl-D-erythritol 2,4 cyclodiphosphate dehydratase (MECDPDH)
   2-C-methyl-D-erythritol 2,4-cyclodiphosphate + H+ → 1-hydroxy-2-methyl-2-(E)-butenyl 4-diphosphate + H2O  (cytosol)
   Genes: ispG [WP_025330805_1]

NAD Metabolism
1. Nicotinate-mononucleotide adenylyltransferase (NADS2), EC 6.3.5.1
   ATP + Deamino-NAD+ + L-Glutamine + H2O → AMP + L-Glutamate + H+ + Nicotinamide adenine dinucleotide + Diphosphate  (cytosol)
   Genes: nadE [WP_025330923_1]

Other
1. Ammomnium proton dissociation (NH3c)
   H+ + Ammonia ⇌ Ammonium  (cytosol)
   Genes: none (spontaneous)

Nitrogen metabolism
1. Nitric oxide dioxygenase (NODOx), EC 1.14.12.17
   Nicotinamide adenine dinucleotide - reduced + 2 Nitric oxide + 2 O2 → H+ + Nicotinamide adenine dinucleotide + 2 Nitrate  (cytosol)
   Genes: hmpA [WP_025330917_1]
2. Nitric oxide dioxygenase (NODOy), EC 1.14.12.17
   Nicotinamide adenine dinucleotide phosphate - reduced + 2 Nitric oxide + 2 O2 → H+ + Nicotinamide adenine dinucleotide phosphate + 2 Nitrate  (cytosol)
   Genes: hmpA [WP_025330917_1]

Biomass and maintenance functions
1. Nucleoside-triphosphatase (ATP) (NTP1), EC 3.6.4.9
   ATP + H2O → ADP + H+ + Phosphate  (cytosol)
   Genes: dnaK [WP_025329951_1] or ftsH [WP_025331207_1] or rsgA [WP_025331707_1]
2. ATP maintenance requirement (ATPM), EC 3.6.1.15, 3.6.1.3, 3.6.1.5
   ATP + H2O → ADP + H+ + Phosphate  (cytosol)
   Genes: none (spontaneous)

Amino Acid Metabolism
1. Ornithine transacetylase (ORNTAC), EC 2.3.1.35
   N2-Acetyl-L-ornithine + L-Glutamate ⇌ N-Acetyl-L-glutamate + Ornithine  (cytosol)
   Genes: argJ [WP_025331250_1] or WP_038648627.1

Gluconeogenesis
1. Pyruvate dehydrogenase (lipoamide) (PDHa), EC 1.2.4.1
   H+ + Pyruvate + Lipoamide → CO2 + S-Acetyldihydrolipoamide  (cytosol)
   Genes: WP_025330388.1
2. Pyruvate dehydrogenase (dihydrolipoamide) reversible (PDHbr), EC 2.3.1.12
   Coenzyme A + S-Acetyldihydrolipoamide ⇌ Acetyl-CoA + Dihydrolipoamide  (cytosol)
   Genes: aceF [WP_025330389_1]

Respiration
1. Polyphosphate kinase (PPK2r)
   ATP + Diphosphate → ADP + Inorganic triphosphate  (cytosol)
   Genes: ppk2 [WP_025331034_1] or ppk1 [WP_025331190_1]
2. Polyphosphate kinase (PPKr)
   ATP + Phosphate → ADP + Diphosphate  (cytosol)
   Genes: ppk2 [WP_025331034_1]

Vitamin B6 metabolism
1. Pyridoxine oxidase (PYDXNO), EC 1.4.3.5
   O2 + Pyridoxine → Hydrogen peroxide + Pyridoxal  (cytosol)
   Genes: pdxH [WP_025330597_1]

Nucleotides
1. Sulfate adenylyltransferase (SADT), EC 2.7.7.4
   ATP + H+ + Sulfate → Adenosine 5'-phosphosulfate + Diphosphate  (cytosol)
   Genes: SALWKB2_RS11130 [WP_025331752_1] and cysD [WP_025331754_1]

Fructose and mannose metabolism
1. D sorbitol dehydrogenase  D fructose producing (SBTD_D2), EC 1.1.1.15
   Nicotinamide adenine dinucleotide + D-Sorbitol → D-Fructose + H+ + Nicotinamide adenine dinucleotide - reduced  (cytosol)
   Genes: SALWKB2_RS02760 [WP_025330160_1]

Secondary transporters
1. D sorbitol transport in via proton symport (SBTt2)
   H+ [extracellular space] + D-Sorbitol [extracellular space] → H+ [cytosol] + D-Sorbitol [cytosol]
   Genes: SALWKB2_RS03955 [WP_025330383_1]

Glycine, serine and threonine metabolism
1. SER AL (SER_AL), EC 4.3.1.19
   L-Serine → H+ + Pyruvate + Ammonia  (cytosol)
   Genes: ilvA [WP_025330423_1]

Cofactor Metabolism
1. SHCHCS
   Isochorismate + Succinic semialdehyde → 2-Succinyl-6-hydroxy-2,4-cyclohexadiene-1-carboxylate + Pyruvate  (cytosol)

Oxidoreduction of electron transfer metabolites
1. Succinyl-coA reductase (NADPH) (SSCOARy), EC 1.2.1.76
   H+ + Nicotinamide adenine dinucleotide phosphate - reduced + Succinyl-CoA ⇌ Coenzyme A + Nicotinamide adenine dinucleotide phosphate + Succinic semialdehyde  (cytosol)
   Genes: SALWKB2_RS03665 [WP_025330331_1]

Lipopolysaccharide biosynthesis
1. DTDP-4-dehydrorhamnose reductase (TDPDRRr), EC 1.1.1.133
   DTDP-L-rhamnose + Nicotinamide adenine dinucleotide phosphate ⇌ DTDP-4-dehydro-6-deoxy-L-mannose + H+ + Nicotinamide adenine dinucleotide phosphate - reduced  (cytosol)
   Genes: rfbD [WP_025331010_1]

Cofactor and Prosthetic Group Metabolism
1. Hydrogen peroxide reductase (thioredoxin) (THIORDXi), EC 1.11.1.16
   Hydrogen peroxide + Reduced thioredoxin → 2 H2O + Oxidized thioredoxin  (cytosol)
   Genes: trxA [WP_025330820_1] and SALWKB2_RS06865 [WP_025330937_1]

Thiamine metabolism
1. Thiaminase (TMN), EC 3.5.99.2
   H2O + Thiamin → 4-Amino-5-hydroxymethyl-2-methylpyrimidine + 4-Methyl-5-(2-hydroxyethyl)-thiazole + H+  (cytosol)
   Genes: tenA [WP_025329836_1]

Tryptophan metabolism
1. Tryptophan transaminase (TRPTA), EC 2.6.1.27
   2-Oxoglutarate + L-Tryptophan ⇌ L-Glutamate + Indolepyruvate  (cytosol)
   Genes: WP_025329904.1 or SALWKB2_RS07455 [WP_025331044_1]

UREA CYCLE
1. Urease (UREA), EC 3.5.1.5
   2 H+ + H2O + Urea → CO2 + 2 Ammonium  (cytosol)
   Genes: ureA [WP_025330073_1] and SALWKB2_RS02280 [WP_025330074_1] and ureC [WP_025330075_1]